One subsystem of 1121088.10 (emmamglass/ProbioticsAndWomensHealth), a genome-scale metabolic model of Heyndrickxia coagulans DSM 1 = ATCC 7050: 7 reactions and 14 genes.
The model file names no subsystems; reactions are grouped by the subsystem or pathway that their identifiers have in BiGG, VMH, KEGG or MetaCyc, so a group may be only a fragment of its pathway.
The model names genes by KEGG entries, such as bcoa:BF29_1052. These are probably homologs, not this organism's own genes.

1. 3'-Phospho-5'-Adenylyl Sulfate 3'-Phosphohydrolase, EC 3.1.3.7
   3-phosphoadenylylsulfate + H2O → APS + Phosphate  (cytosol)
   Genes: bcoa:BF29_1052 or roc:HF520_08895

2. L-Homocysteine Hydrogen-Sulfide-Lyase (Deaminating; 2-Oxobutanoate-Forming), EC 4.4.1.2
   Homocysteine + H2O → 2-Oxobutyrate + NH3 + H+ + H2S  (cytosol)
   Genes: bcoa:BF29_1572

3. Sulfite Reductase (Ferredoxin), EC 1.8.7.1
   6 H+ + Sulfite + 6 Reducedferredoxin ⇌ 3 H2O + H2S + 6 Oxidizedferredoxin  (cytosol)
   Genes: hhl:Halha_2341

4. alkanesulfonate, reduced-FMN:oxygen oxidoreductase, EC 1.14.14.5
   Alkanesulfonate + O2 + FMNH2 ⇌ Sulfite + H2O + FMN + RCHO  (cytosol)
   Genes: bcoa:BF29_1419 or pam:PANA_1376 or bcoa:BF29_3100 or bcoa:BF29_1754 or cid:P73_2004 or bcoa:BF29_1757

5. thiosulfate:cyanide sulfurtranserase, EC 2.8.1.1
   HCN + H2S2O3 ⇌ Thiocyanate + H+ + Sulfite  (cytosol)
   Genes: nph:NP_2670A

6. Phosphoadenylyl-Sulfate Reductase (Thioredoxin), EC 1.8.4.8
   3-phosphoadenylylsulfate + trdrd ⇌ Adenosine 3-5-bisphosphate + H+ + Sulfite + trdox  (cytosol)
   Genes: bcoa:BF29_2522 or bag:Bcoa_0998

7. thiosulfate:6-decylubiquinone oxidoreductase, EC 1.8.5.2
   Decylubiquinone + 2 H2S2O3 ⇌ Decylubiquinol + Tetrathionate  (cytosol)
   Genes: bcoa:BF29_1617

Genes: bcoa:BF29_1052, roc:HF520_08895, bcoa:BF29_1572, bcoa:BF29_1419, pam:PANA_1376, bcoa:BF29_3100, bcoa:BF29_1754, cid:P73_2004, bcoa:BF29_1757, nph:NP_2670A, bcoa:BF29_1617, bcoa:BF29_2522, bag:Bcoa_0998, hhl:Halha_2341

Subsystem: Sulfur metabolism